Pathway: Butanoate metabolism - Limosilactobacillus reuteri subsp. reuteri DSM 20016
KEGG pathway lre00650
Organism: Limosilactobacillus reuteri subsp. reuteri DSM 20016 (Prokaryotes > Bacteria > Bacilli > Limosilactobacillus)
Derived from the reference map by orthology, which does not show that the pathway is active here.
Class: Metabolism > Carbohydrate metabolism

## GABA (gamma-Aminobutyrate) shunt (module M00027, partly present)
1. L-Glutamate => 4-Aminobutanoate. Reaction R00261. No gene is listed for this step.
2. 4-Aminobutanoate <=> Succinate semialdehyde. 4-Aminobutanoate + 2-Oxoglutarate <=> Succinate semialdehyde + L-Glutamate (R01648, EC 2.6.1.19). Catalysed by 4-aminobutyrate aminotransferase: Lreu_0199.
3. Succinate semialdehyde => Succinate. Succinate semialdehyde + NAD+ + H2O <=> Succinate + NADH + H+ (R00713, EC 1.2.1.16). Catalysed by succinate-semialdehyde dehydrogenase / glutarate-semialdehyde dehydrogenase: Lreu_0034. Alternatively: Succinate semialdehyde + NADP+ + H2O <=> Succinate + NADPH + H+ (R00714, EC 1.2.1.16, 1.2.1.79). Catalysed by succinate-semialdehyde dehydrogenase / glutarate-semialdehyde dehydrogenase: Lreu_0034.

## Further reactions
Acetyl-CoA <=> Acetoacetyl-CoA. 2 Acetyl-CoA <=> CoA + Acetoacetyl-CoA (R00238, EC 2.3.1.9). Catalysed by acetyl-CoA C-acetyltransferase: Lreu_0052.
Acetoacetyl-CoA + Acetyl-CoA => (S)-3-Hydroxy-3-methylglutaryl-CoA. (S)-3-Hydroxy-3-methylglutaryl-CoA + CoA <=> Acetyl-CoA + H2O + Acetoacetyl-CoA (R01978, EC 2.3.3.10). Catalysed by hydroxymethylglutaryl-CoA synthase: Lreu_0676.
Pyruvate => (S)-2-Acetolactate. (S)-2-Acetolactate + CO2 <=> 2 Pyruvate (R00226, EC 2.2.1.6). Catalysed by acetolactate synthase I/II/III large subunit: Lreu_0132.
(S)-2-Acetolactate => (R)-Acetoin. (S)-2-Acetolactate <=> (R)-Acetoin + CO2 (R02948, EC 4.1.1.5). Catalysed by acetolactate decarboxylase: Lreu_0133.
(R)-Acetoin <=> (R,R)-Butane-2,3-diol. (R,R)-Butane-2,3-diol + NAD+ <=> (R)-Acetoin + NADH + H+ (R02946, EC 1.1.1.4). Catalysed by meso-butanediol dehydrogenase / (S,S)-butanediol dehydrogenase / diacetyl reductase: Lreu_1449.
Diacetyl => (R)-Acetoin. (R)-Acetoin + NAD+ <=> Diacetyl + NADH + H+ (R02855, EC 1.1.1.303). Catalysed by meso-butanediol dehydrogenase / (S,S)-butanediol dehydrogenase / diacetyl reductase: Lreu_1449.
Diacetyl => (S)-Acetoin. Diacetyl + NADH + H+ <=> (S)-Acetoin + NAD+ (R09078, EC 1.1.1.304). Catalysed by meso-butanediol dehydrogenase / (S,S)-butanediol dehydrogenase / diacetyl reductase: Lreu_1449; meso-butanediol dehydrogenase / (S,S)-butanediol dehydrogenase / diacetyl reductase: Lreu_0162.
(S)-Acetoin <=> (S,S)-Butane-2,3-diol. (S,S)-Butane-2,3-diol + NAD+ <=> (S)-Acetoin + NADH + H+ (R03707, EC 1.1.1.76). Catalysed by meso-butanediol dehydrogenase / (S,S)-butanediol dehydrogenase / diacetyl reductase: Lreu_1449; meso-butanediol dehydrogenase / (S,S)-butanediol dehydrogenase / diacetyl reductase: Lreu_0162.
Butanal => Butanoyl-CoA. Butanal + CoA + NAD+ <=> Butanoyl-CoA + NADH + H+ (R01172, EC 1.2.1.10). Catalysed by acetaldehyde dehydrogenase / alcohol dehydrogenase: Lreu_0321.
meso-2,3-Butanediol <=> (R)-Acetoin. meso-2,3-Butanediol + NAD+ <=> (R)-Acetoin + NADH + H+ (R10505, EC 1.1.1.-). Catalysed by meso-butanediol dehydrogenase / (S,S)-butanediol dehydrogenase / diacetyl reductase: Lreu_1449; meso-butanediol dehydrogenase / (S,S)-butanediol dehydrogenase / diacetyl reductase: Lreu_0162.
